Beta oxidation of odd-chain fatty acids (mitochondrial) in Homo sapiens
Subsystem of ecModel (SysBioChalmers/EnzymeConstrained_humanModels), a genome-scale metabolic model of Homo sapiens. It holds 64 reactions and 12 genes.

reaction | equation | compartment | EC | gene rule | PMID
HMR 3396 | (10Z)-heptadecenoyl-CoA + 7 CoA + 6 FAD + 7 H2O + 7 NAD+ → 7 acetyl-CoA + 6 FADH2 + 7 H+ + 7 NADH + propanoyl-CoA | mitochondria | - | - | -
HMR 3397 | 9-heptadecenoyl-CoA + 7 CoA + 6 FAD + 7 H2O + 7 NAD+ → 7 acetyl-CoA + 6 FADH2 + 7 H+ + 7 NADH + propanoyl-CoA | mitochondria | - | - | -
(arm) | FAD + heneicosanoyl-CoA → pmet_HMR_3170 | mitochondria | - | ACADVL or ACADL or ACADM or ACAD9 | -
(No1) | 6.825e-06 prot_P49748 [extracellular] + pmet_HMR_3170 [mitochondria] → (2E)-heneicosenoyl-CoA [mitochondria] + FADH2 [mitochondria] | several | - | ACADVL | -
(No1) | (2E)-heneicosenoyl-CoA [mitochondria] + H2O [mitochondria] + 4.9017e-08 prot_P30084 [extracellular] + 4.9017e-08 prot_P40939 [extracellular] + 4.9017e-08 prot_Q08426 [extracellular] → 3-hydroxyheneicosanoyl-CoA [mitochondria] | several | - | HADHA and EHHADH and ECHS1 | -
(No1) | 3-hydroxyheneicosanoyl-CoA [mitochondria] + NAD+ [mitochondria] + 1.5288e-07 prot_P40939 [extracellular] + 1.5288e-07 prot_Q16836 [extracellular] + 1.5288e-07 prot_Q99714 [extracellular] → 3-oxoheneicosanoyl-CoA [mitochondria] + H+ [mitochondria] + NADH [mitochondria] | several | - | HSD17B10 and HADHA and HADH | -
(No1) | 3-oxoheneicosanoyl-CoA [mitochondria] + CoA [mitochondria] + 1.8769e-05 prot_P40939 [extracellular] + 1.8769e-05 prot_P42765 [extracellular] + 1.8769e-05 prot_P55084 [extracellular] → acetyl-CoA [mitochondria] + nonadecanoyl-CoA [mitochondria] | several | - | HADHA and HADHB and ACAA2 | -
(arm) | FAD + nonadecanoyl-CoA → pmet_HMR_3174 | mitochondria | - | ACADVL or ACADL or ACADM or ACAD9 | -
(No1) | 6.825e-06 prot_P49748 [extracellular] + pmet_HMR_3174 [mitochondria] → (2E)-nonadecenoyl-CoA [mitochondria] + FADH2 [mitochondria] | several | - | ACADVL | -
(No1) | (2E)-nonadecenoyl-CoA [mitochondria] + H2O [mitochondria] + 4.9017e-08 prot_P30084 [extracellular] + 4.9017e-08 prot_P40939 [extracellular] + 4.9017e-08 prot_Q08426 [extracellular] → 3-hydroxynonadecanoyl-CoA [mitochondria] | several | - | HADHA and EHHADH and ECHS1 | -
(No1) | 3-hydroxynonadecanoyl-CoA [mitochondria] + NAD+ [mitochondria] + 1.5288e-07 prot_P40939 [extracellular] + 1.5288e-07 prot_Q16836 [extracellular] + 1.5288e-07 prot_Q99714 [extracellular] → 3-oxononadecanoyl-CoA [mitochondria] + H+ [mitochondria] + NADH [mitochondria] | several | - | HSD17B10 and HADHA and HADH | -
(No1) | 3-oxononadecanoyl-CoA [mitochondria] + CoA [mitochondria] + 1.8769e-05 prot_P40939 [extracellular] + 1.8769e-05 prot_P42765 [extracellular] + 1.8769e-05 prot_P55084 [extracellular] → acetyl-CoA [mitochondria] + heptadecanoyl-CoA [mitochondria] | several | - | HADHA and HADHB and ACAA2 | -
(arm) | FAD + heptadecanoyl-CoA → pmet_HMR_3178 | mitochondria | - | ACADVL or ACADL or ACADM or ACAD9 | -
(No1) | 6.825e-06 prot_P49748 [extracellular] + pmet_HMR_3178 [mitochondria] → (2E)-heptadecenoyl-CoA [mitochondria] + FADH2 [mitochondria] | several | - | ACADVL | -
(No1) | (2E)-heptadecenoyl-CoA [mitochondria] + H2O [mitochondria] + 4.9017e-08 prot_P30084 [extracellular] + 4.9017e-08 prot_P40939 [extracellular] + 4.9017e-08 prot_Q08426 [extracellular] → 3-hydroxyheptadecanoyl-CoA [mitochondria] | several | - | HADHA and EHHADH and ECHS1 | -
(No1) | 3-hydroxyheptadecanoyl-CoA [mitochondria] + NAD+ [mitochondria] + 1.5288e-07 prot_P40939 [extracellular] + 1.5288e-07 prot_Q16836 [extracellular] + 1.5288e-07 prot_Q99714 [extracellular] → 3-oxoheptadecanoyl-CoA [mitochondria] + H+ [mitochondria] + NADH [mitochondria] | several | - | HSD17B10 and HADHA and HADH | -
(No1) | 3-oxoheptadecanoyl-CoA [mitochondria] + CoA [mitochondria] + 1.8769e-05 prot_P40939 [extracellular] + 1.8769e-05 prot_P42765 [extracellular] + 1.8769e-05 prot_P55084 [extracellular] → acetyl-CoA [mitochondria] + pentadecanoyl-CoA [mitochondria] | several | - | HADHA and HADHB and ACAA2 | -
(arm) | FAD + pentadecanoyl-CoA → pmet_HMR_3182 | mitochondria | - | ACADVL or ACADL or ACADM or ACAD9 | -
(No1) | 6.825e-06 prot_P49748 [extracellular] + pmet_HMR_3182 [mitochondria] → (2E)-pentadecenoyl-CoA [mitochondria] + FADH2 [mitochondria] | several | - | ACADVL | -
(No1) | (2E)-pentadecenoyl-CoA [mitochondria] + H2O [mitochondria] + 4.9017e-08 prot_P30084 [extracellular] + 4.9017e-08 prot_P40939 [extracellular] + 4.9017e-08 prot_Q08426 [extracellular] → 3-hydroxypentadecanoyl-CoA [mitochondria] | several | - | HADHA and EHHADH and ECHS1 | -
(No1) | 3-hydroxypentadecanoyl-CoA [mitochondria] + NAD+ [mitochondria] + 1.5288e-07 prot_P40939 [extracellular] + 1.5288e-07 prot_Q16836 [extracellular] + 1.5288e-07 prot_Q99714 [extracellular] → 3-oxopentadecanoyl-CoA [mitochondria] + H+ [mitochondria] + NADH [mitochondria] | several | - | HSD17B10 and HADHA and HADH | -
(No1) | 3-oxopentadecanoyl-CoA [mitochondria] + CoA [mitochondria] + 1.8769e-05 prot_P40939 [extracellular] + 1.8769e-05 prot_P42765 [extracellular] + 1.8769e-05 prot_P55084 [extracellular] → acetyl-CoA [mitochondria] + tridecanoyl-CoA [mitochondria] | several | - | HADHA and HADHB and ACAA2 | -
(arm) | FAD + tridecanoyl-CoA → pmet_HMR_3186 | mitochondria | - | ACADVL or ACADL or ACADM or ACAD9 | -
(No1) | 6.825e-06 prot_P49748 [extracellular] + pmet_HMR_3186 [mitochondria] → (2E)-tridecenoyl-CoA [mitochondria] + FADH2 [mitochondria] | several | - | ACADVL | -
(No1) | (2E)-tridecenoyl-CoA [mitochondria] + H2O [mitochondria] + 4.9017e-08 prot_P30084 [extracellular] + 4.9017e-08 prot_P40939 [extracellular] + 4.9017e-08 prot_Q08426 [extracellular] → 3-hydroxytridecanoyl-CoA [mitochondria] | several | - | HADHA and EHHADH and ECHS1 | -
(No1) | 3-hydroxytridecanoyl-CoA [mitochondria] + NAD+ [mitochondria] + 1.5288e-07 prot_P40939 [extracellular] + 1.5288e-07 prot_Q16836 [extracellular] + 1.5288e-07 prot_Q99714 [extracellular] → 3-oxotridecanoyl-CoA [mitochondria] + H+ [mitochondria] + NADH [mitochondria] | several | - | HSD17B10 and HADHA and HADH | -
(No1) | 3-oxotridecanoyl-CoA [mitochondria] + CoA [mitochondria] + 1.8769e-05 prot_P40939 [extracellular] + 1.8769e-05 prot_P42765 [extracellular] + 1.8769e-05 prot_P55084 [extracellular] → acetyl-CoA [mitochondria] + undecanoyl-CoA [mitochondria] | several | - | HADHA and HADHB and ACAA2 | -
(arm) | FAD + undecanoyl-CoA → pmet_HMR_3190 | mitochondria | - | ACADM or ACAD9 | -
(No1) | 1.4468e-05 prot_P11310 [extracellular] + pmet_HMR_3190 [mitochondria] → (2E)-undecenoyl-CoA [mitochondria] + FADH2 [mitochondria] | several | - | ACADM | -
(No1) | (2E)-undecenoyl-CoA [mitochondria] + H2O [mitochondria] + 4.9017e-08 prot_P30084 [extracellular] + 4.9017e-08 prot_P40939 [extracellular] + 4.9017e-08 prot_Q08426 [extracellular] → 3-hydroxyundecanoyl-CoA [mitochondria] | several | - | HADHA and EHHADH and ECHS1 | -
(No1) | 3-hydroxyundecanoyl-CoA [mitochondria] + NAD+ [mitochondria] + 1.5288e-07 prot_P40939 [extracellular] + 1.5288e-07 prot_Q16836 [extracellular] + 1.5288e-07 prot_Q99714 [extracellular] → 3-oxoundecanoyl-CoA [mitochondria] + H+ [mitochondria] + NADH [mitochondria] | several | - | HSD17B10 and HADHA and HADH | -
(No1) | 3-oxoundecanoyl-CoA [mitochondria] + CoA [mitochondria] + 1.8769e-05 prot_P40939 [extracellular] + 1.8769e-05 prot_P42765 [extracellular] + 1.8769e-05 prot_P55084 [extracellular] → acetyl-CoA [mitochondria] + nonanoyl-CoA [mitochondria] | several | - | HADHA and HADHB and ACAA2 | -
(arm) | FAD + nonanoyl-CoA → pmet_HMR_3194 | mitochondria | - | ACADM or ACAD9 | -
(No1) | 1.4468e-05 prot_P11310 [extracellular] + pmet_HMR_3194 [mitochondria] → (2E)-nonenoyl-CoA [mitochondria] + FADH2 [mitochondria] | several | - | ACADM | -
(No1) | (2E)-nonenoyl-CoA [mitochondria] + H2O [mitochondria] + 4.9017e-08 prot_P30084 [extracellular] + 4.9017e-08 prot_P40939 [extracellular] + 4.9017e-08 prot_Q08426 [extracellular] → 3-hydroxynonanoyl-CoA [mitochondria] | several | - | HADHA and EHHADH and ECHS1 | -
(No1) | 3-hydroxynonanoyl-CoA [mitochondria] + NAD+ [mitochondria] + 1.5288e-07 prot_P40939 [extracellular] + 1.5288e-07 prot_Q16836 [extracellular] + 1.5288e-07 prot_Q99714 [extracellular] → 3-oxononanoyl-CoA [mitochondria] + H+ [mitochondria] + NADH [mitochondria] | several | - | HSD17B10 and HADHA and HADH | -
(No1) | 3-oxononanoyl-CoA [mitochondria] + CoA [mitochondria] + 1.8769e-05 prot_P40939 [extracellular] + 1.8769e-05 prot_P42765 [extracellular] + 1.8769e-05 prot_P55084 [extracellular] → acetyl-CoA [mitochondria] + heptanoyl-CoA [mitochondria] | several | - | HADHA and HADHB and ACAA2 | -
(arm) | FAD + heptanoyl-CoA → pmet_HMR_3198 | mitochondria | - | ACADM or ACAD9 | -
(No1) | 1.4468e-05 prot_P11310 [extracellular] + pmet_HMR_3198 [mitochondria] → (2E)-heptenoyl-CoA [mitochondria] + FADH2 [mitochondria] | several | - | ACADM | -
(No1) | (2E)-heptenoyl-CoA [mitochondria] + H2O [mitochondria] + 4.9017e-08 prot_P30084 [extracellular] + 4.9017e-08 prot_P40939 [extracellular] + 4.9017e-08 prot_Q08426 [extracellular] → 3-hydroxyheptanoyl-CoA [mitochondria] | several | - | HADHA and EHHADH and ECHS1 | -
(No1) | 3-hydroxyheptanoyl-CoA [mitochondria] + NAD+ [mitochondria] + 1.5288e-07 prot_P40939 [extracellular] + 1.5288e-07 prot_Q16836 [extracellular] + 1.5288e-07 prot_Q99714 [extracellular] → 3-oxoheptanoyl-CoA [mitochondria] + H+ [mitochondria] + NADH [mitochondria] | several | - | HSD17B10 and HADHA and HADH | -
(No1) | 3-oxoheptanoyl-CoA [mitochondria] + CoA [mitochondria] + 1.8769e-05 prot_P40939 [extracellular] + 1.8769e-05 prot_P42765 [extracellular] + 1.8769e-05 prot_P55084 [extracellular] → acetyl-CoA [mitochondria] + pentanoyl-CoA [mitochondria] | several | - | HADHA and HADHB and ACAA2 | -
(No1) | FAD [mitochondria] + pentanoyl-CoA [mitochondria] + 1.1338e-05 prot_P45954 [extracellular] → (2E)-pentenoyl-CoA [mitochondria] + FADH2 [mitochondria] | several | - | ACADSB | -
(No1) | (2E)-pentenoyl-CoA [mitochondria] + H2O [mitochondria] + 4.9017e-08 prot_P30084 [extracellular] + 4.9017e-08 prot_P40939 [extracellular] + 4.9017e-08 prot_Q08426 [extracellular] → 3-hydroxypentanoyl-CoA [mitochondria] | several | - | HADHA and EHHADH and ECHS1 | -
(No1) | 3-hydroxypentanoyl-CoA [mitochondria] + NAD+ [mitochondria] + 1.5288e-07 prot_P40939 [extracellular] + 1.5288e-07 prot_Q16836 [extracellular] + 1.5288e-07 prot_Q99714 [extracellular] → 3-oxopentanoyl-CoA [mitochondria] + H+ [mitochondria] + NADH [mitochondria] | several | - | HSD17B10 and HADHA and HADH | -
(No1) | 3-oxopentanoyl-CoA [mitochondria] + CoA [mitochondria] + 1.8769e-05 prot_P40939 [extracellular] + 1.8769e-05 prot_P42765 [extracellular] + 1.8769e-05 prot_P55084 [extracellular] → acetyl-CoA [mitochondria] + propanoyl-CoA [mitochondria] | several | - | HADHA and HADHB and ACAA2 | -
(No2) | 2.8637e-08 prot_Q9H845 [extracellular] + pmet_HMR_3198 [mitochondria] → (2E)-heptenoyl-CoA [mitochondria] + FADH2 [mitochondria] | several | - | ACAD9 | -
(No2) | 2.8637e-08 prot_Q9H845 [extracellular] + pmet_HMR_3194 [mitochondria] → (2E)-nonenoyl-CoA [mitochondria] + FADH2 [mitochondria] | several | - | ACAD9 | -
(No2) | 2.8637e-08 prot_Q9H845 [extracellular] + pmet_HMR_3190 [mitochondria] → (2E)-undecenoyl-CoA [mitochondria] + FADH2 [mitochondria] | several | - | ACAD9 | -
(No2) | 0.00012346 prot_P28330 [extracellular] + pmet_HMR_3186 [mitochondria] → (2E)-tridecenoyl-CoA [mitochondria] + FADH2 [mitochondria] | several | - | ACADL | -
(No3) | 1.4468e-05 prot_P11310 [extracellular] + pmet_HMR_3186 [mitochondria] → (2E)-tridecenoyl-CoA [mitochondria] + FADH2 [mitochondria] | several | - | ACADM | -
(No4) | 2.8637e-08 prot_Q9H845 [extracellular] + pmet_HMR_3186 [mitochondria] → (2E)-tridecenoyl-CoA [mitochondria] + FADH2 [mitochondria] | several | - | ACAD9 | -
(No2) | 0.00012346 prot_P28330 [extracellular] + pmet_HMR_3182 [mitochondria] → (2E)-pentadecenoyl-CoA [mitochondria] + FADH2 [mitochondria] | several | - | ACADL | -
(No3) | 1.4468e-05 prot_P11310 [extracellular] + pmet_HMR_3182 [mitochondria] → (2E)-pentadecenoyl-CoA [mitochondria] + FADH2 [mitochondria] | several | - | ACADM | -
(No4) | 2.8637e-08 prot_Q9H845 [extracellular] + pmet_HMR_3182 [mitochondria] → (2E)-pentadecenoyl-CoA [mitochondria] + FADH2 [mitochondria] | several | - | ACAD9 | -
(No2) | 0.00012346 prot_P28330 [extracellular] + pmet_HMR_3178 [mitochondria] → (2E)-heptadecenoyl-CoA [mitochondria] + FADH2 [mitochondria] | several | - | ACADL | -
(No3) | 1.4468e-05 prot_P11310 [extracellular] + pmet_HMR_3178 [mitochondria] → (2E)-heptadecenoyl-CoA [mitochondria] + FADH2 [mitochondria] | several | - | ACADM | -
(No4) | 2.8637e-08 prot_Q9H845 [extracellular] + pmet_HMR_3178 [mitochondria] → (2E)-heptadecenoyl-CoA [mitochondria] + FADH2 [mitochondria] | several | - | ACAD9 | -
(No2) | 0.00012346 prot_P28330 [extracellular] + pmet_HMR_3174 [mitochondria] → (2E)-nonadecenoyl-CoA [mitochondria] + FADH2 [mitochondria] | several | - | ACADL | -
(No3) | 1.4468e-05 prot_P11310 [extracellular] + pmet_HMR_3174 [mitochondria] → (2E)-nonadecenoyl-CoA [mitochondria] + FADH2 [mitochondria] | several | - | ACADM | -
(No4) | 2.8637e-08 prot_Q9H845 [extracellular] + pmet_HMR_3174 [mitochondria] → (2E)-nonadecenoyl-CoA [mitochondria] + FADH2 [mitochondria] | several | - | ACAD9 | -
(No2) | 0.00012346 prot_P28330 [extracellular] + pmet_HMR_3170 [mitochondria] → (2E)-heneicosenoyl-CoA [mitochondria] + FADH2 [mitochondria] | several | - | ACADL | -
(No3) | 1.4468e-05 prot_P11310 [extracellular] + pmet_HMR_3170 [mitochondria] → (2E)-heneicosenoyl-CoA [mitochondria] + FADH2 [mitochondria] | several | - | ACADM | -
(No4) | 2.8637e-08 prot_Q9H845 [extracellular] + pmet_HMR_3170 [mitochondria] → (2E)-heneicosenoyl-CoA [mitochondria] + FADH2 [mitochondria] | several | - | ACAD9 | -

Genes: ACADVL, ACADL, ACADM, ACAD9, HADHA, EHHADH, ECHS1, HSD17B10, HADH, HADHB, ACAA2, ACADSB